Metabolic pathways - Salinarchaeum sp. Harcht-Bsk1 (part 3 of 5)
KEGG pathway sali01100
Organism: Salinarchaeum sp. Harcht-Bsk1 (Prokaryotes > Archaea > Methanobacteriota > Salinarchaeum)
The steps and any description are KEGG's general ones. This genome's genes are matched to them by orthology.

[Methionine biosynthesis, aspartate => homoserine => methionine (module M00017, partly present)]
(3) L-Aspartate 4-semialdehyde <=> L-Homoserine. Reaction R01773 (L593_07715), as in step 3 of module M00018. Alternatively: Reaction R01775 (L593_07715), as in step 3 of module M00018.
(4) L-Homoserine <=> O-Succinyl-L-homoserine. Succinyl-CoA + L-Homoserine <=> CoA + O-Succinyl-L-homoserine (R01777, EC 2.3.1.46). Catalysed by homoserine O-acetyltransferase/O-succinyltransferase: L593_03365.
(5) O-Succinyl-L-homoserine <=> L-Cystathionine. Reaction R03260. No gene is listed for this step.
(6) From the product of step 3: L-Homoserine <=> O-Phospho-L-homoserine. Reaction R01771 (L593_13785), as in step 4 of module M00018.
(7) O-Phospho-L-homoserine <=> L-Cystathionine. Reaction R13363. No gene is listed for this step.
(8) L-Cystathionine <=> L-Homocysteine. Reaction R01286. No gene is listed for this step.
(9) L-Homocysteine <=> L-Methionine. 5-Methyltetrahydropteroyltri-L-glutamate + L-Homocysteine <=> Tetrahydropteroyltri-L-glutamate + L-Methionine (R04405, EC 2.1.1.14). Catalysed by 5-methyltetrahydropteroyltriglutamate--homocysteine methyltransferase: L593_01375, L593_01380.

[Heme biosynthesis, plants and bacteria, glutamate => heme (module M00121, partly present)]
(1) L-Glutamate <=> L-Glutamyl-tRNA(Glu). tRNA(Glu) + L-Glutamate + ATP <=> L-Glutamyl-tRNA(Glu) + Diphosphate + AMP (R05578, EC 6.1.1.17). Catalysed by glutamyl-tRNA synthetase: gltX (L593_01120).
(2) L-Glutamyl-tRNA(Glu) <=> (S)-4-Amino-5-oxopentanoate. L-Glutamyl-tRNA(Glu) + NADPH + H+ <=> (S)-4-Amino-5-oxopentanoate + tRNA(Glu) + NADP+ (R04109, EC 1.2.1.70). Catalysed by glutamyl-tRNA reductase: hemA (L593_09720).
(3) (S)-4-Amino-5-oxopentanoate <=> 5-Aminolevulinate. 5-Aminolevulinate <=> (S)-4-Amino-5-oxopentanoate (R02272, EC 5.4.3.8). Catalysed by glutamate-1-semialdehyde 2,1-aminomutase: L593_12795.
(4) 5-Aminolevulinate <=> Porphobilinogen. 2 5-Aminolevulinate <=> Porphobilinogen + 2 H2O (R00036, EC 4.2.1.24). Catalysed by porphobilinogen synthase: L593_09930.
(5) Porphobilinogen <=> Hydroxymethylbilane. 4 Porphobilinogen + H2O <=> Hydroxymethylbilane + 4 Ammonia (R00084, EC 2.5.1.61). Catalysed by hydroxymethylbilane synthase: L593_03660.
(6) Hydroxymethylbilane <=> Uroporphyrinogen III. Hydroxymethylbilane <=> Uroporphyrinogen III + H2O (R03165, EC 4.2.1.75). Catalysed by uroporphyrinogen-III synthase: hemD (L593_03650).
(7) Uroporphyrinogen III <=> Coproporphyrinogen III. Reaction R03197. No gene is listed for this step.
(8) Coproporphyrinogen III <=> Protoporphyrinogen IX. Reaction R03220 or R06895. No gene is listed for this step.
(9) Protoporphyrinogen IX <=> Protoporphyrin. Protoporphyrinogen IX + 3 Quinone <=> Protoporphyrin + 3 Hydroquinone (R09489, EC 1.3.5.3). Catalysed by menaquinone-dependent protoporphyrinogen oxidase: L593_02010, L593_10680.
(10) Protoporphyrin <=> Heme. Reaction R00310. No gene is listed for this step.

[Siroheme biosynthesis, glutamyl-tRNA => siroheme (module M00846, partly present)]
(1) L-Glutamyl-tRNA(Glu) <=> (S)-4-Amino-5-oxopentanoate. Reaction R04109 (hemA), as in step 2 of module M00121.
(2) (S)-4-Amino-5-oxopentanoate <=> 5-Aminolevulinate. Reaction R02272 (L593_12795), as in step 3 of module M00121.
(3) 5-Aminolevulinate <=> Porphobilinogen. Reaction R00036 (L593_09930), as in step 4 of module M00121.
(4) Porphobilinogen <=> Hydroxymethylbilane. Reaction R00084 (L593_03660), as in step 5 of module M00121.
(5) Hydroxymethylbilane <=> Uroporphyrinogen III. Reaction R03165 (hemD), as in step 6 of module M00121.
(6) Uroporphyrinogen III <=> Precorrin 2. 2 S-Adenosyl-L-methionine + Uroporphyrinogen III <=> 2 S-Adenosyl-L-homocysteine + Precorrin 2 (R03194, EC 2.1.1.107). Catalysed by uroporphyrin-III C-methyltransferase: L593_03655.
(7) Precorrin 2 <=> Sirohydrochlorin. Precorrin 2 + NAD+ <=> Sirohydrochlorin + NADH + H+ (R03947, EC 1.3.1.76). Catalysed by precorrin-2 dehydrogenase: L593_09715.
(8) Sirohydrochlorin <=> Siroheme. Reaction R02864. No gene is listed for this step.

[PreQ1 biosynthesis, GTP => 7-Aminomethyl-7-deazaguanine (module M00988, partly present)]
(1) GTP <=> Formamidopyrimidine nucleoside triphosphate. GTP + H2O <=> Formamidopyrimidine nucleoside triphosphate (R00428, EC 3.5.4.16). Catalysed by GTP cyclohydrolase IA: L593_06060, L593_12210.
(2) Formamidopyrimidine nucleoside triphosphate <=> 2,5-Diaminopyrimidine nucleoside triphosphate. Formamidopyrimidine nucleoside triphosphate + H2O <=> 2,5-Diaminopyrimidine nucleoside triphosphate + Formate (R05046, EC 3.5.4.16). Catalysed by GTP cyclohydrolase IA: L593_06060, L593_12210.
(3) 2,5-Diaminopyrimidine nucleoside triphosphate <=> 2,5-Diamino-6-(5'-triphosphoryl-3',4'-trihydroxy-2'-oxopentyl)-amino-4-oxopyrimidine (R05048, EC 3.5.4.16). Catalysed by GTP cyclohydrolase IA: L593_06060, L593_12210.
(4) 2,5-Diamino-6-(5'-triphosphoryl-3',4'-trihydroxy-2'-oxopentyl)-amino-4-oxopyrimidine <=> 7,8-Dihydroneopterin 3'-triphosphate. 7,8-Dihydroneopterin 3'-triphosphate + H2O <=> 2,5-Diamino-6-(5'-triphosphoryl-3',4'-trihydroxy-2'-oxopentyl)-amino-4-oxopyrimidine (R04639, EC 3.5.4.16). Catalysed by GTP cyclohydrolase IA: L593_06060, L593_12210.
(5) 7,8-Dihydroneopterin 3'-triphosphate <=> 6-Carboxy-5,6,7,8-tetrahydropterin. 7,8-Dihydroneopterin 3'-triphosphate + H2O <=> 6-Carboxy-5,6,7,8-tetrahydropterin + Acetaldehyde + Triphosphate (R09959, EC 4.1.2.50). Catalysed by 6-pyruvoyltetrahydropterin/6-carboxytetrahydropterin synthase: L593_06070.
(6) 6-Carboxy-5,6,7,8-tetrahydropterin <=> 7-Carboxy-7-carbaguanine. 6-Carboxy-5,6,7,8-tetrahydropterin <=> 7-Carboxy-7-carbaguanine + Ammonia (R10002, EC 4.3.99.3). Catalysed by 7-carboxy-7-deazaguanine synthase: L593_06065.
(7) 7-Carboxy-7-carbaguanine <=> 7-Cyano-7-carbaguanine. 2 ATP + Ammonia + 7-Carboxy-7-carbaguanine <=> 2 AMP + 2 Diphosphate + 7-Cyano-7-carbaguanine (R09978, EC 6.3.4.20). Catalysed by 7-cyano-7-deazaguanine synthase: L593_06055.
(8) 7-Cyano-7-carbaguanine <=> 7-Aminomethyl-7-carbaguanine. Reaction R07605. No gene is listed for this step.

[Formaldehyde assimilation, serine pathway (module M00346, partly present)]
(1) Glycine <=> L-Serine. 5,10-Methylenetetrahydrofolate + Glycine + H2O <=> Tetrahydrofolate + L-Serine (R00945, EC 2.1.2.1). Catalysed by glycine hydroxymethyltransferase: glyA (L593_07460), glyA (L593_13500).
(2) L-Serine <=> Hydroxypyruvate. L-Serine + Glyoxylate <=> Hydroxypyruvate + Glycine (R00588, EC 2.6.1.45). Catalysed by alanine-glyoxylate transaminase / serine-glyoxylate transaminase / serine-pyruvate transaminase: L593_05655.
(3) Hydroxypyruvate <=> D-Glycerate. Reaction R01388. No gene is listed for this step.
(4) D-Glycerate <=> 2-Phospho-D-glycerate. D-Glycerate + ATP <=> 2-Phospho-D-glycerate + ADP (R08572, EC 2.7.1.165). Catalysed by glycerate 2-kinase: L593_08705.
(5) 2-Phospho-D-glycerate <=> Phosphoenolpyruvate. Reaction R00658 (eno), as in step 5 of module M00002.
(6) Phosphoenolpyruvate <=> Oxaloacetate. Reaction R00345 (L593_10205), as in step 3 of module M00173.
(7) Oxaloacetate <=> (S)-Malate. Reaction R00342 (L593_05625), as in step 10 of module M00009.
(8) (S)-Malate <=> L-Malyl-CoA. Reaction R01256. No gene is listed for this step.
(9) L-Malyl-CoA <=> Glyoxylate. Reaction R00473. No gene is listed for this step.
(10) Glyoxylate <=> Glycine. Reaction R00588 (L593_05655), as in step 2 of module M00346.

[Menaquinone biosynthesis, chorismate (+ polyprenyl-PP) => menaquinol (module M00116, partly present)]
(1) Chorismate <=> Isochorismate (R01717, EC 5.4.4.2). Catalysed by menaquinone-specific isochorismate synthase: L593_14905.
(2) Isochorismate <=> 2-Succinyl-5-enolpyruvyl-6-hydroxy-3-cyclohexene-1-carboxylate. Isochorismate + 2-Oxoglutarate <=> 2-Succinyl-5-enolpyruvyl-6-hydroxy-3-cyclohexene-1-carboxylate + CO2 (R08165, EC 2.2.1.9). Catalysed by 2-succinyl-5-enolpyruvyl-6-hydroxy-3-cyclohexene-1-carboxylate synthase: L593_14910.
(3) 2-Succinyl-5-enolpyruvyl-6-hydroxy-3-cyclohexene-1-carboxylate <=> (1R,6R)-6-Hydroxy-2-succinylcyclohexa-2,4-diene-1-carboxylate. Reaction R08166. No gene is listed for this step.
(4) (1R,6R)-6-Hydroxy-2-succinylcyclohexa-2,4-diene-1-carboxylate <=> 2-Succinylbenzoate. 2-Succinylbenzoate + H2O <=> (1R,6R)-6-Hydroxy-2-succinylcyclohexa-2,4-diene-1-carboxylate (R04031, EC 4.2.1.113). Catalysed by o-succinylbenzoate synthase: L593_14930.
(5) 2-Succinylbenzoate <=> 2-Succinylbenzoyl-CoA. ATP + 2-Succinylbenzoate + CoA <=> AMP + Diphosphate + 2-Succinylbenzoyl-CoA (R04030, EC 6.2.1.26). Catalysed by o-succinylbenzoate---CoA ligase: L593_04810.
(6) 2-Succinylbenzoyl-CoA <=> 1,4-Dihydroxy-2-naphthoyl-CoA. 2-Succinylbenzoyl-CoA <=> 1,4-Dihydroxy-2-naphthoyl-CoA + H2O (R07263, EC 4.1.3.36). Catalysed by naphthoate synthase: L593_14920.
(7) 1,4-Dihydroxy-2-naphthoyl-CoA <=> 1,4-Dihydroxy-2-naphthoate. Reaction R07262. No gene is listed for this step.
(8) 1,4-Dihydroxy-2-naphthoate + all-trans-Polyprenyl diphosphate <=> Demethylmenaquinol. all-trans-Polyprenyl diphosphate + 1,4-Dihydroxy-2-naphthoate <=> Demethylmenaquinol + Diphosphate + CO2 (R10757, EC 2.5.1.74). Catalysed by 1,4-dihydroxy-2-naphthoate polyprenyltransferase: L593_14925.
(9) Demethylmenaquinol <=> Menaquinol. Reaction R09736. No gene is listed for this step.

[Riboflavin biosynthesis, fungi, GTP => riboflavin/FMN/FAD (module M00911, partly present)]
(1) GTP <=> 2,5-Diamino-6-(5-phospho-D-ribosylamino)pyrimidin-4(3H)-one. Reaction R00425. No gene is listed for this step.
(2) 2,5-Diamino-6-(5-phospho-D-ribosylamino)pyrimidin-4(3H)-one => 2,5-Diamino-6-(5-phospho-D-ribitylamino)pyrimidin-4(3H)-one. 2,5-Diamino-6-(5-phospho-D-ribosylamino)pyrimidin-4(3H)-one + NADH + H+ <=> 2,5-Diamino-6-(5-phospho-D-ribitylamino)pyrimidin-4(3H)-one + NAD+ (R09375, EC 1.1.1.302). Catalysed by 2,5-diamino-6-(ribosylamino)-4(3H)-pyrimidinone 5'-phosphate reductase: L593_07135. Alternatively: 2,5-Diamino-6-(5-phospho-D-ribosylamino)pyrimidin-4(3H)-one + NADPH + H+ <=> 2,5-Diamino-6-(5-phospho-D-ribitylamino)pyrimidin-4(3H)-one + NADP+ (R09376, EC 1.1.1.302). Catalysed by 2,5-diamino-6-(ribosylamino)-4(3H)-pyrimidinone 5'-phosphate reductase: L593_07135.
(3) 2,5-Diamino-6-(5-phospho-D-ribitylamino)pyrimidin-4(3H)-one <=> 5-Amino-6-(5'-phospho-D-ribitylamino)uracil. Reaction R09377. No gene is listed for this step.
(4) 5-Amino-6-(5'-phospho-D-ribitylamino)uracil <=> 5-Amino-6-(1-D-ribitylamino)uracil. 5-Amino-6-(5'-phospho-D-ribitylamino)uracil + H2O <=> 5-Amino-6-(1-D-ribitylamino)uracil + Orthophosphate (R07280, EC 3.1.3.104). Catalysed by FMN hydrolase / 5-amino-6-(5-phospho-D-ribitylamino)uracil phosphatase: L593_02665.
(5) New starting compound: D-Ribulose 5-phosphate <=> L-3,4-Dihydroxybutan-2-one 4-phosphate. D-Ribulose 5-phosphate <=> L-3,4-Dihydroxybutan-2-one 4-phosphate + Formate (R07281, EC 4.1.99.12). Catalysed by 3,4-dihydroxy 2-butanone 4-phosphate synthase: L593_07820.
(6) 5-Amino-6-(1-D-ribitylamino)uracil + L-3,4-Dihydroxybutan-2-one 4-phosphate <=> 6,7-Dimethyl-8-(D-ribityl)lumazine. 5-Amino-6-(1-D-ribitylamino)uracil + L-3,4-Dihydroxybutan-2-one 4-phosphate <=> 6,7-Dimethyl-8-(D-ribityl)lumazine + 2 H2O + Orthophosphate (R04457, EC 2.5.1.78). Catalysed by 6,7-dimethyl-8-ribityllumazine synthase: ribH (L593_13395).
(7) 6,7-Dimethyl-8-(D-ribityl)lumazine <=> Riboflavin. 2 6,7-Dimethyl-8-(D-ribityl)lumazine <=> Riboflavin + 5-Amino-6-(1-D-ribitylamino)uracil (R00066, EC 2.5.1.9). Catalysed by riboflavin synthase: L593_10860.
(8) Riboflavin <=> FMN. Reaction R00549. No gene is listed for this step.
(9) FMN <=> FAD. ATP + FMN <=> Diphosphate + FAD (R00161, EC 2.7.7.2). Catalysed by FAD synthetase: L593_00055.

[Methylcitrate cycle (module M00982, partly present)]
(1) Oxaloacetate + Propanoyl-CoA <=> 2-Methylcitrate. 2-Methylcitrate + CoA <=> Propanoyl-CoA + Oxaloacetate + H2O (R00931, EC 2.3.3.5). Catalysed by 2-methylcitrate synthase: L593_08860.
(2) 2-Methylcitrate <=> 2-Methyl-trans-aconitate. Reaction R11263. No gene is listed for this step.
(3) 2-Methyl-trans-aconitate <=> (Z)-But-2-ene-1,2,3-tricarboxylate. Reaction R11264. No gene is listed for this step.
* Alternative to steps 2-3: 2-Methylcitrate <=> (Z)-But-2-ene-1,2,3-tricarboxylate. 2-Methylcitrate <=> (Z)-But-2-ene-1,2,3-tricarboxylate + H2O (R04424, EC 4.2.1.79). Catalysed by 2-methylcitrate dehydratase: L593_08345.
(4) (Z)-But-2-ene-1,2,3-tricarboxylate <=> (2S,3R)-3-Hydroxybutane-1,2,3-tricarboxylate. (2S,3R)-3-Hydroxybutane-1,2,3-tricarboxylate <=> (Z)-But-2-ene-1,2,3-tricarboxylate + H2O (R04425, EC 4.2.1.99). Catalysed by aconitate hydratase A / 2-methylisocitrate dehydratase: L593_09585.
(5) (2S,3R)-3-Hydroxybutane-1,2,3-tricarboxylate <=> Succinate. Reaction R00409. No gene is listed for this step.
(6) Succinate <=> Fumarate. Reaction R02164 (L593_04785, L593_04790, L593_04800, L593_04795), as in step 8 of module M00009.
(7) Fumarate <=> (S)-Malate. Reaction R01082 (fumC), as in step 9 of module M00009.
(8) (S)-Malate <=> Oxaloacetate. Reaction R00342 (L593_05625), as in step 10 of module M00009.

[Shikimate pathway, phosphoenolpyruvate + erythrose-4P => chorismate (module M00022, partly present)]
(1) Phosphoenolpyruvate + D-Erythrose 4-phosphate <=> 2-Dehydro-3-deoxy-D-arabino-heptonate 7-phosphate. Reaction R01826. No gene is listed for this step.
(2) 2-Dehydro-3-deoxy-D-arabino-heptonate 7-phosphate <=> 3-Dehydroquinate. Reaction R03083. No gene is listed for this step.
(3) 3-Dehydroquinate <=> 3-Dehydroshikimate. 3-Dehydroquinate <=> 3-Dehydroshikimate + H2O (R03084, EC 4.2.1.10). Catalysed by 3-dehydroquinate dehydratase I: L593_01245.
(4) 3-Dehydroshikimate <=> Shikimate. Shikimate + NADP+ <=> 3-Dehydroshikimate + NADPH + H+ (R02413, EC 1.1.1.25). Catalysed by shikimate dehydrogenase: aroE (L593_13110).
(5) Shikimate <=> Shikimate 3-phosphate. ATP + Shikimate <=> ADP + Shikimate 3-phosphate (R02412, EC 2.7.1.71). Catalysed by shikimate kinase: L593_01480.
(6) Shikimate 3-phosphate <=> 5-O-(1-Carboxyvinyl)-3-phosphoshikimate. Phosphoenolpyruvate + Shikimate 3-phosphate <=> Orthophosphate + 5-O-(1-Carboxyvinyl)-3-phosphoshikimate (R03460, EC 2.5.1.19). Catalysed by 3-phosphoshikimate 1-carboxyvinyltransferase: L593_12535.
(7) 5-O-(1-Carboxyvinyl)-3-phosphoshikimate <=> Chorismate. 5-O-(1-Carboxyvinyl)-3-phosphoshikimate <=> Chorismate + Orthophosphate (R01714, EC 4.2.3.5). Catalysed by chorismate synthase: L593_12870.

[NAD biosynthesis, aspartate => quinolinate => NAD (module M00115, partly present)]
(1) L-Aspartate <=> Iminoaspartate. L-Aspartate + Oxygen <=> Iminoaspartate + Hydrogen peroxide (R00481, EC 1.4.3.16). Catalysed by L-aspartate oxidase: L593_04695.
(2) Iminoaspartate <=> Quinolinate. Quinolinate + 2 H2O + Orthophosphate <=> Iminoaspartate + Glycerone phosphate (R04292, EC 2.5.1.72). Catalysed by quinolinate synthase: L593_04690.
(3) Quinolinate <=> Nicotinate D-ribonucleotide. Nicotinate D-ribonucleotide + Diphosphate + CO2 <=> Quinolinate + 5-Phospho-alpha-D-ribose 1-diphosphate (R03348, EC 2.4.2.19). Catalysed by nicotinate-nucleotide pyrophosphorylase (carboxylating): L593_04710.
(4) Nicotinate D-ribonucleotide <=> Deamino-NAD+. ATP + Nicotinate D-ribonucleotide <=> Diphosphate + Deamino-NAD+ (R03005, EC 2.7.7.1). Catalysed by nicotinamide-nucleotide adenylyltransferase: L593_01880.
(5) Deamino-NAD+ <=> NAD+. ATP + Deamino-NAD+ + Ammonia <=> AMP + Diphosphate + NAD+ (R00189, EC 6.3.1.5). Catalysed by NAD+ synthase: L593_04460, L593_06575.

[Lysine biosynthesis, mediated by LysW, 2-aminoadipate => lysine (module M00031, partly present)]
(1) L-2-Aminoadipate <=> LysW-gamma-L-alpha-aminoadipate. Reaction R09775. No gene is listed for this step.
(2) LysW-gamma-L-alpha-aminoadipate <=> LysW-gamma-L-alpha-aminoadipyl 6-phosphate. LysW-gamma-L-alpha-aminoadipate + ATP <=> LysW-gamma-L-alpha-aminoadipyl 6-phosphate + ADP (R09776, EC 2.7.2.17). Catalysed by [amino group carrier protein]-L-2-aminoadipate/L-glutamate 6-kinase: L593_07895.
(3) LysW-gamma-L-alpha-aminoadipyl 6-phosphate <=> LysW-gamma-L-alpha-aminoadipate 6-semialdehyde. LysW-gamma-L-alpha-aminoadipyl 6-phosphate + NADPH + H+ <=> LysW-gamma-L-alpha-aminoadipate 6-semialdehyde + NADP+ + Orthophosphate (R09777, EC 1.2.1.103). Catalysed by [amino group carrier protein]-6-phospho-L-2-aminoadipate/5-phospho-L-glutamate reductase: argC.
(4) LysW-gamma-L-alpha-aminoadipate 6-semialdehyde <=> LysW-gamma-L-lysine. LysW-gamma-L-alpha-aminoadipate 6-semialdehyde + L-Glutamate <=> LysW-gamma-L-lysine + 2-Oxoglutarate (R09778, EC 2.6.1.118). Catalysed by [amino-group carrier protein]-gamma-(L-lysyl/L-ornithyl)-L-glutamate aminotransferase: L593_07900.
(5) LysW-gamma-L-lysine <=> L-Lysine. LysW-gamma-L-lysine + H2O <=> L-Lysine + alpha-Aminoadipate carrier protein LysW (R09779, EC 3.5.1.130). Catalysed by [amino group carrier protein]-lysine/ornithine hydrolase: L593_07905.

[Guanine ribonucleotide biosynthesis, IMP => GDP,GTP (module M00050, partly present)]
(1) IMP <=> Xanthosine 5'-phosphate. IMP + NAD+ + H2O <=> Xanthosine 5'-phosphate + NADH + H+ (R01130, EC 1.1.1.205). Catalysed by IMP dehydrogenase: L593_07125, L593_10070.
(2) Xanthosine 5'-phosphate <=> GMP. ATP + Xanthosine 5'-phosphate + Ammonia <=> AMP + Diphosphate + GMP (R01230, EC 6.3.5.2). Catalysed by GMP synthase (glutamine-hydrolysing): L593_02910, L593_05785, L593_08005. Alternatively: ATP + Xanthosine 5'-phosphate + L-Glutamine + H2O <=> AMP + Diphosphate + GMP + L-Glutamate (R01231, EC 6.3.5.2). Catalysed by GMP synthase (glutamine-hydrolysing): L593_02910, L593_05785, L593_08005.
(3) GMP <=> GDP. Reaction R00332. No gene is listed for this step.
(4) GDP <=> GTP. ATP + GDP <=> ADP + GTP (R00330, EC 2.7.4.6). Catalysed by nucleoside-diphosphate kinase: ndk.

[Phenylalanine biosynthesis, chorismate => phenylpyruvate => phenylalanine (module M00024, partly present)]
(1) Chorismate <=> Prephenate (R01715, EC 5.4.99.5). Catalysed by chorismate mutase: L593_01475.
(2) Prephenate <=> Phenylpyruvate. Prephenate <=> Phenylpyruvate + H2O + CO2 (R01373, EC 4.2.1.51). Catalysed by prephenate dehydratase: L593_07780.
(3) Phenylpyruvate <=> L-Phenylalanine. L-Phenylalanine + 2-Oxoglutarate <=> Phenylpyruvate + L-Glutamate (R00694, EC 2.6.1.1, 2.6.1.9). Catalysed by aspartate aminotransferase: L593_13380, L593_14205; histidinol-phosphate aminotransferase: L593_10745.

[Tyrosine biosynthesis, chorismate => HPP => tyrosine (module M00025, partly present)]
(1) Chorismate <=> Prephenate. Reaction R01715 (L593_01475), as in step 1 of module M00024.
(2) Prephenate <=> 3-(4-Hydroxyphenyl)pyruvate. Prephenate + NAD+ <=> 3-(4-Hydroxyphenyl)pyruvate + CO2 + NADH + H+ (R01728, EC 1.3.1.12). Catalysed by prephenate dehydrogenase: L593_12550.
(3) 3-(4-Hydroxyphenyl)pyruvate <=> L-Tyrosine. L-Tyrosine + 2-Oxoglutarate <=> 3-(4-Hydroxyphenyl)pyruvate + L-Glutamate (R00734, EC 2.6.1.1, 2.6.1.9). Catalysed by aspartate aminotransferase: L593_13380, L593_14205; histidinol-phosphate aminotransferase: L593_10745.

[GABA (gamma-Aminobutyrate) shunt (module M00027, partly present)]
(1) L-Glutamate <=> 4-Aminobutanoate. Reaction R00261. No gene is listed for this step.
(2) 4-Aminobutanoate <=> Succinate semialdehyde. 4-Aminobutanoate + 2-Oxoglutarate <=> Succinate semialdehyde + L-Glutamate (R01648, EC 2.6.1.19). Catalysed by 4-aminobutyrate aminotransferase: L593_11065.
(3) Succinate semialdehyde <=> Succinate. Succinate semialdehyde + NAD+ + H2O <=> Succinate + NADH + H+ (R00713, EC 1.2.1.16). Catalysed by succinate-semialdehyde dehydrogenase / glutarate-semialdehyde dehydrogenase: gabD2 (L593_01995), L593_12025. Alternatively: Succinate semialdehyde + NADP+ + H2O <=> Succinate + NADPH + H+ (R00714, EC 1.2.1.16, 1.2.1.79). Catalysed by succinate-semialdehyde dehydrogenase / glutarate-semialdehyde dehydrogenase: gabD2, L593_12025.

[C1-unit interconversion, prokaryotes (module M00140, partly present)]
(1) Tetrahydrofolate <=> 5,10-Methylenetetrahydrofolate. Reaction R00945 (glyA), as in step 1 of module M00346.
(2) 5,10-Methylenetetrahydrofolate <=> 5,10-Methenyltetrahydrofolate. 5,10-Methylenetetrahydrofolate + NADP+ <=> 5,10-Methenyltetrahydrofolate + NADPH (R01220, EC 1.5.1.5). Catalysed by methylenetetrahydrofolate dehydrogenase (NADP+) / methenyltetrahydrofolate cyclohydrolase: L593_12635.
(3) 5,10-Methenyltetrahydrofolate <=> 10-Formyltetrahydrofolate. 5,10-Methenyltetrahydrofolate + H2O <=> 10-Formyltetrahydrofolate + H+ (R01655, EC 3.5.4.9). Catalysed by methylenetetrahydrofolate dehydrogenase (NADP+) / methenyltetrahydrofolate cyclohydrolase: L593_12635.
(4) 10-Formyltetrahydrofolate <=> Tetrahydrofolate. Reaction R00943. No gene is listed for this step.

[Proline metabolism (module M00972, partly present)]
(1) L-Ornithine <=> L-Glutamate 5-semialdehyde. Reaction R00667. No gene is listed for this step.
(2) L-Glutamate 5-semialdehyde <=> (S)-1-Pyrroline-5-carboxylate. L-Glutamate 5-semialdehyde <=> (S)-1-Pyrroline-5-carboxylate + H2O (R03314). Non-enzymatic.
(3) (S)-1-Pyrroline-5-carboxylate <=> L-Proline. L-Proline + NAD+ <=> (S)-1-Pyrroline-5-carboxylate + NADH + H+ (R01248, EC 1.5.1.2). Catalysed by pyrroline-5-carboxylate reductase: L593_14620. Alternatively: Reaction R01251 (L593_14620), as in step 4 of module M00015.
(4) L-Proline <=> (S)-1-Pyrroline-5-carboxylate. L-Proline + Quinone <=> (S)-1-Pyrroline-5-carboxylate + Hydroquinone (R01253, EC 1.5.5.2). Catalysed by proline dehydrogenase: L593_07395.

[UDP-GalNAc biosynthesis, Fru-6P => UDP-GalNAc (module M01002, partly present)]
(1) D-Fructose 6-phosphate <=> D-Glucosamine 6-phosphate. Reaction R00768 (L593_04865, L593_11380), as in step 1 of module M00909.
(2) D-Glucosamine 6-phosphate <=> D-Galactosamine 6-phosphate. Reaction R12220. No gene is listed for this step.
(3) D-Galactosamine 6-phosphate <=> alpha-D-Galactosamine 1-phosphate. Reaction R12221. No gene is listed for this step.
(4) alpha-D-Galactosamine 1-phosphate <=> N-Acetyl-alpha-D-galactosamine 1-phosphate. Acetyl-CoA + alpha-D-Galactosamine 1-phosphate <=> CoA + N-Acetyl-alpha-D-galactosamine 1-phosphate (R12242, EC 2.3.1.276). Catalysed by UDP-N-acetylglucosamine diphosphorylase / glucose-1-phosphate thymidylyltransferase / UDP-N-acetylgalactosamine diphosphorylase / glucosamine-1-phosphate N-acetyltransferase / galactosamine-1-phosphate N-acetyltransferase: L593_04855, L593_11420.
(5) N-Acetyl-alpha-D-galactosamine 1-phosphate <=> UDP-N-acetyl-D-galactosamine. UTP + N-Acetyl-alpha-D-galactosamine 1-phosphate <=> Diphosphate + UDP-N-acetyl-D-galactosamine (R10183, EC 2.7.7.83). Catalysed by UDP-N-acetylglucosamine diphosphorylase / glucose-1-phosphate thymidylyltransferase / UDP-N-acetylgalactosamine diphosphorylase / glucosamine-1-phosphate N-acetyltransferase / galactosamine-1-phosphate N-acetyltransferase: L593_04855, L593_11420.

[Serine biosynthesis, glycerate-3P => serine (module M00020, partly present)]
(1) 3-Phospho-D-glycerate <=> 3-Phosphonooxypyruvate. 3-Phospho-D-glycerate + NAD+ <=> 3-Phosphonooxypyruvate + NADH + H+ (R01513, EC 1.1.1.95). Catalysed by D-3-phosphoglycerate dehydrogenase / 2-oxoglutarate reductase: L593_07170, L593_08075.
(2) 3-Phosphonooxypyruvate <=> O-Phospho-L-serine. Reaction R04173. No gene is listed for this step.
(3) O-Phospho-L-serine <=> L-Serine. O-Phospho-L-serine + H2O <=> L-Serine + Orthophosphate (R00582, EC 3.1.3.3). Catalysed by phosphoserine phosphatase: L593_03375.

[Methionine degradation (module M00035, partly present)]
(1) L-Methionine <=> S-Adenosyl-L-methionine. Orthophosphate + Diphosphate + S-Adenosyl-L-methionine <=> ATP + L-Methionine + H2O (R00177, EC 2.5.1.6). Catalysed by S-adenosylmethionine synthetase: L593_11555.
(2) S-Adenosyl-L-methionine <=> S-Adenosyl-L-homocysteine. Reaction R04858. No gene is listed for this step.
(3) S-Adenosyl-L-homocysteine <=> L-Homocysteine. S-Adenosyl-L-homocysteine + H2O <=> Adenosine + L-Homocysteine (R00192, EC 3.13.2.1). Catalysed by adenosylhomocysteinase: L593_07480.
(4) L-Serine + L-Homocysteine <=> L-Cystathionine. Reaction R01290. No gene is listed for this step.

[Polyamine biosynthesis, arginine => agmatine => putrescine => spermidine (module M00133, partly present)]
(1) L-Arginine <=> Agmatine. L-Arginine <=> Agmatine + CO2 (R00566, EC 4.1.1.19). Catalysed by arginine decarboxylase: L593_04715.
(2) Agmatine <=> Putrescine. Agmatine + H2O <=> Putrescine + Urea (R01157, EC 3.5.3.11). Catalysed by agmatinase: L593_03415.
(3) New starting compound: S-Adenosyl-L-methionine <=> S-Adenosylmethioninamine. Reaction R00178. No gene is listed for this step.
(4) S-Adenosylmethioninamine + Putrescine <=> Spermidine. Reaction R01920. No gene is listed for this step.

[Lipoic acid biosynthesis, plants and bacteria, octanoyl-ACP => dihydrolipoyl-E2/H (module M00881, partly present)]
(1) Octanoyl-[acp] <=> [Lipoyl-carrier protein E2]-N6-octanoyl-L-lysine. Reaction R12427. No gene is listed for this step.
(2) [Lipoyl-carrier protein E2]-N6-octanoyl-L-lysine <=> Enzyme N6-(dihydrolipoyl)lysine. [Lipoyl-carrier protein E2]-N6-octanoyl-L-lysine + [Fe-S] cluster scaffold protein carrying a [4Fe-4S]2+ cluster + 2 S-Adenosyl-L-methionine + 2 Reduced [2Fe-2S] ferredoxin + 8 H+ <=> Enzyme N6-(dihydrolipoyl)lysine + [Fe-S] cluster scaffold protein + 2 Hydrogen sulfide + 4 Fe2+ + 2 L-Methionine + 2 5'-Deoxyadenosine + 2 Oxidized [2Fe-2S] ferredoxin (R12423, EC 2.8.1.8). Catalysed by lipoyl synthase: L593_09430.
(3) From the substrate of step 1: Octanoyl-[acp] <=> [Glycine cleavage system H]-N6-octanoyl-L-lysine. Reaction R12428. No gene is listed for this step.
(4) [Glycine cleavage system H]-N6-octanoyl-L-lysine <=> Dihydrolipoylprotein. [Glycine cleavage system H]-N6-octanoyl-L-lysine + [Fe-S] cluster scaffold protein carrying a [4Fe-4S]2+ cluster + 2 S-Adenosyl-L-methionine + 2 Reduced [2Fe-2S] ferredoxin + 8 H+ <=> Dihydrolipoylprotein + [Fe-S] cluster scaffold protein + 2 Hydrogen sulfide + 4 Fe2+ + 2 L-Methionine + 2 5'-Deoxyadenosine + 2 Oxidized [2Fe-2S] ferredoxin (R12424, EC 2.8.1.8). Catalysed by lipoyl synthase: L593_09430.

[UDP-Xyl/L-Ara biosynthesis, UDP-Glc => UDP-Xyl => UDP-L-Ala (module M00997, partly present)]
(1) UDP-glucose <=> UDP-glucuronate. UDP-glucose + H2O + 2 NAD+ <=> UDP-glucuronate + 2 NADH + 2 H+ (R00286, EC 1.1.1.22). Catalysed by UDPglucose 6-dehydrogenase: L593_04820.
(2) UDP-glucuronate <=> UDP-D-xylose. UDP-glucuronate <=> UDP-D-xylose + CO2 (R01384, EC 4.1.1.35). Catalysed by UDP-glucuronate decarboxylase: L593_04975.
(3) UDP-D-xylose <=> UDP-L-arabinose. Reaction R01473. No gene is listed for this step.

[Further reactions]
* Acetoacetyl-[acp] <=> (3R)-3-Hydroxybutanoyl-[acyl-carrier protein]. (3R)-3-Hydroxybutanoyl-[acyl-carrier protein] + NADP+ <=> Acetoacetyl-[acp] + NADPH + H+ (R04533, EC 1.1.1.100). Catalysed by 3-oxoacyl-[acyl-carrier protein] reductase: L593_00970, L593_01715, L593_08605, L593_09670.
* 3-Oxohexanoyl-[acp] <=> (3R)-3-Hydroxyhexanoyl-[acyl-carrier protein]. (3R)-3-Hydroxyhexanoyl-[acyl-carrier protein] + NADP+ <=> 3-Oxohexanoyl-[acp] + NADPH + H+ (R04953, EC 1.1.1.100). Catalysed by 3-oxoacyl-[acyl-carrier protein] reductase: L593_00970, L593_01715, L593_08605, L593_09670.
* 3-Oxooctanoyl-[acp] <=> (3R)-3-Hydroxyoctanoyl-[acyl-carrier protein]. (3R)-3-Hydroxyoctanoyl-[acyl-carrier protein] + NADP+ <=> 3-Oxooctanoyl-[acp] + NADPH + H+ (R04536, EC 1.1.1.100). Catalysed by 3-oxoacyl-[acyl-carrier protein] reductase: L593_00970, L593_01715, L593_08605, L593_09670.
* 3-Oxodecanoyl-[acp] <=> (3R)-3-Hydroxydecanoyl-[acyl-carrier protein]. (3R)-3-Hydroxydecanoyl-[acyl-carrier protein] + NADP+ <=> 3-Oxodecanoyl-[acp] + NADPH (R04534, EC 1.1.1.100). Catalysed by 3-oxoacyl-[acyl-carrier protein] reductase: L593_00970, L593_01715, L593_08605, L593_09670.
* 3-Oxododecanoyl-[acp] <=> (3R)-3-Hydroxydodecanoyl-[acyl-carrier protein]. (3R)-3-Hydroxydodecanoyl-[acyl-carrier protein] + NADP+ <=> 3-Oxododecanoyl-[acp] + NADPH + H+ (R04964, EC 1.1.1.100). Catalysed by 3-oxoacyl-[acyl-carrier protein] reductase: L593_00970, L593_01715, L593_08605, L593_09670.
* 3-Oxotetradecanoyl-[acp] <=> (3R)-3-Hydroxytetradecanoyl-[acyl-carrier protein]. (3R)-3-Hydroxytetradecanoyl-[acyl-carrier protein] + NADP+ <=> 3-Oxotetradecanoyl-[acp] + NADPH + H+ (R04566, EC 1.1.1.100). Catalysed by 3-oxoacyl-[acyl-carrier protein] reductase: L593_00970, L593_01715, L593_08605, L593_09670.
* 3-Oxohexadecanoyl-[acp] <=> (3R)-3-Hydroxypalmitoyl-[acyl-carrier protein]. (3R)-3-Hydroxypalmitoyl-[acyl-carrier protein] + NADP+ <=> 3-Oxohexadecanoyl-[acp] + NADPH + H+ (R04543, EC 1.1.1.100). Catalysed by 3-oxoacyl-[acyl-carrier protein] reductase: L593_00970, L593_01715, L593_08605, L593_09670.
* Acetyl-CoA <=> Malonyl-CoA. ATP + Acetyl-CoA + HCO3- <=> ADP + Orthophosphate + Malonyl-CoA (R00742, EC 6.4.1.2). Catalysed by acetyl-CoA/propionyl-CoA/long-chain acyl-CoA carboxylase, biotin carboxylase, biotin carboxyl carrier protein: L593_09100; acetyl-CoA/propionyl-CoA carboxylase carboxyl transferase subunit: L593_03440; acetyl-CoA/propionyl-CoA carboxylase, PccX subunit: L593_03445.
* trans,trans-Farnesyl diphosphate <=> Presqualene diphosphate. 2 trans,trans-Farnesyl diphosphate <=> Diphosphate + Presqualene diphosphate (R00702, EC 2.5.1.21). Catalysed by farnesyl-diphosphate farnesyltransferase: L593_06570.
* Presqualene diphosphate <=> Squalene. Presqualene diphosphate + NADPH + H+ <=> Diphosphate + Squalene + NADP+ (R02872, EC 2.5.1.21). Catalysed by farnesyl-diphosphate farnesyltransferase: L593_06570.
* Catechol <=> 2-Hydroxymuconate semialdehyde. Catechol + Oxygen <=> 2-Hydroxymuconate semialdehyde (R00816, EC 1.13.11.2). Catalysed by catechol 2,3-dioxygenase: L593_07315.
* 4-Methylcatechol <=> 2-Hydroxy-5-methyl-cis,cis-muconic semialdehyde. 4-Methylcatechol + Oxygen <=> 2-Hydroxy-5-methyl-cis,cis-muconic semialdehyde (R05295, EC 1.13.11.2). Catalysed by catechol 2,3-dioxygenase: L593_07315.
* 3-Oxo-OPC8-CoA <=> OPC6-CoA. OPC6-CoA + Acetyl-CoA <=> CoA + 3-Oxo-OPC8-CoA (R07891, EC 2.3.1.16). Catalysed by acetyl-CoA acyltransferase: L593_06730.
* 3-Oxo-OPC6-CoA <=> OPC4-CoA. OPC4-CoA + Acetyl-CoA <=> CoA + 3-Oxo-OPC6-CoA (R07895, EC 2.3.1.16). Catalysed by acetyl-CoA acyltransferase: L593_06730.
* 3-Oxo-OPC4-CoA <=> (+)-7-Isojasmonic acid CoA. (+)-7-Isojasmonic acid CoA + Acetyl-CoA <=> CoA + 3-Oxo-OPC4-CoA (R07899, EC 2.3.1.16). Catalysed by acetyl-CoA acyltransferase: L593_06730.
* (R)-3-Hydroxybutanoyl-CoA <=> Crotonoyl-CoA. (R)-3-Hydroxybutanoyl-CoA <=> Crotonoyl-CoA + H2O (R03027, EC 4.2.1.55). Catalysed by 3-hydroxybutyryl-CoA dehydratase: L593_00945.
* (2S)-Ethylmalonyl-CoA <=> (2R)-Ethylmalonyl-CoA (R09979, EC 5.1.99.1). Catalysed by methylmalonyl-CoA/ethylmalonyl-CoA epimerase: L593_02660.
* D-Fructose 1,6-bisphosphate <=> D-Fructose 6-phosphate. D-Fructose 1,6-bisphosphate + H2O <=> D-Fructose 6-phosphate + Orthophosphate (R00762, EC 3.1.3.11). Catalysed by fructose-1,6-bisphosphatase I: L593_13015.
* D-Erythrose 4-phosphate + Glycerone phosphate <=> Sedoheptulose 1,7-bisphosphate. Sedoheptulose 1,7-bisphosphate <=> Glycerone phosphate + D-Erythrose 4-phosphate (R01829, EC 4.1.2.13). Catalysed by fructose-bisphosphate aldolase, class I: L593_00755.
* 7,8-Dihydroneopterin <=> 6-(Hydroxymethyl)-7,8-dihydropterin. 7,8-Dihydroneopterin <=> Glycolaldehyde + 6-(Hydroxymethyl)-7,8-dihydropterin (R03504, EC 4.1.2.25). Catalysed by dihydroneopterin aldolase: L593_05145.
* 6-(Hydroxymethyl)-7,8-dihydropterin <=> 6-Hydroxymethyl-7,8-dihydropterin diphosphate. ATP + 6-(Hydroxymethyl)-7,8-dihydropterin <=> AMP + 6-Hydroxymethyl-7,8-dihydropterin diphosphate (R03503, EC 2.7.6.3). Catalysed by 2-amino-4-hydroxy-6-hydroxymethyldihydropteridine diphosphokinase: L593_12815.
* 6-(Hydroxymethyl)-7,8-dihydropterin <=> Dihydropteroate. 6-(Hydroxymethyl)-7,8-dihydropterin + 4-Aminobenzoate <=> Dihydropteroate + H2O (R03066, EC 2.5.1.15). Catalysed by dihydropteroate synthase: L593_12810; dihydrofolate synthase / dihydropteroate synthase: L593_02600.
* 6-Hydroxymethyl-7,8-dihydropterin diphosphate <=> Dihydropteroate. 6-Hydroxymethyl-7,8-dihydropterin diphosphate + 4-Aminobenzoate <=> Diphosphate + Dihydropteroate (R03067, EC 2.5.1.15). Catalysed by dihydropteroate synthase: L593_12810; dihydrofolate synthase / dihydropteroate synthase: L593_02600.
* Dihydropteroate <=> Dihydrofolate. ATP + Dihydropteroate + L-Glutamate <=> ADP + Orthophosphate + Dihydrofolate (R02237, EC 6.3.2.12). Catalysed by dihydrofolate synthase / dihydropteroate synthase: L593_02600.
* Dihydrofolate <=> Tetrahydrofolate. Tetrahydrofolate + NAD+ <=> Dihydrofolate + NADH + H+ (R00936, EC 1.5.1.3). Catalysed by dihydrofolate reductase: L593_02740.
* Dihydrofolate <=> Tetrahydrofolate. Tetrahydrofolate + NADP+ <=> Dihydrofolate + NADPH + H+ (R00939, EC 1.5.1.3). Catalysed by dihydrofolate reductase: L593_02740.
